4-deoxy-L-threo-hex-4-enopyranuronate degradation in an organism or community that the file does not name
Subsystem of GCA_000742135.1 (dienerlab/2026_strain_course), a genome-scale metabolic model of an organism or community that the file does not name. It holds 8 reactions and 11 genes.

- ATP + 2-keto-3-deoxygluconate -> H+ + ADP + 2-Keto-3-deoxy-6-phosphogluconate in the cytosol. ATP:2-dehydro-3-deoxy-D-gluconate 6-phosphotransferase (EC 2.7.1.178, 2.7.1.45), encoded by KN046818_1_4370 or KN046818_1_4407.
- 2-Keto-3-deoxy-6-phosphogluconate <-> Pyruvate + Glyceraldehyde3-phosphate in the cytosol. 2-dehydro-3-deoxy-D-gluconate-6-phosphate D-glyceraldehyde-3-phosphate-lyase (EC 4.1.2.55, 4.1.2.14), encoded by KN046818_1_114 or KN046818_1_2735.
- 2-Dehydro-3-deoxy-D-galactonate 6-phosphate <-> Pyruvate + Glyceraldehyde3-phosphate in the cytosol. 2-dehydro-3-deoxy-D-galactonate-6-phosphate D-glyceraldehyde-3-phosphate-lyase (pyruvate-forming) (EC 4.1.2.55, 4.1.2.14), encoded by KN046818_1_114 or KN046818_1_2735.
- (2R)-2-hydroxy-4-oxopentanedioate <-> Pyruvate + Glyoxalate in the cytosol. D-4-Hydroxy-2-oxoglutarate glyoxylate-lyase (EC 4.1.1.112), encoded by KN046818_1_114 or KN046818_1_2735 or KN046818_1_4551 or KN046818_1_487 or KN046818_1_488.
- NAD + 2-keto-3-deoxygluconate <-> H+ + NADH + 2,5-Diketo-3-deoxy-D-gluconate in the cytosol. 2-Dehydro-3-deoxy-D-gluconate:NAD+ 5-oxidoreductase (EC 1.1.1.125), encoded by KN046818_1_1762 or KN046818_1_2431 or KN046818_1_3328.
- 5-Dehydro-4-deoxy-D-glucuronate <-> 2,5-Diketo-3-deoxy-D-gluconate in the cytosol. 5-Dehydro-4-deoxy-D-glucuronate ketol-isomerase (EC 5.3.1.17), encoded by KN046818_1_2772.
- 5-keto-4-deoxyuronate <-> 2,5-diketo-3-deoxygluconate in the cytosol. 4-deoxy-L-threo-5-hexulose uronate isomerase (EC 5.3.1.17), encoded by KN046818_1_2772.
- ATP + 2-keto-3-deoxygluconate -> H+ + ADP + 2-Dehydro-3-deoxy-D-galactonate 6-phosphate in the cytosol. ATP:2-dehydro-3-deoxy-D-gluconate 6-phosphotransferase (EC 2.7.1.178, 2.7.1.45), encoded by KN046818_1_4370 or KN046818_1_4407.